SRR9222422.asm1 (Gibbons-Lab/2021_microbiome_course_data): Murein Biosynthesis
Organism: an organism or community that the file does not name
10 reactions and 8 genes.
The model file names no subsystems; reactions are grouped by the subsystem or pathway that their identifiers have in BiGG, VMH, KEGG or MetaCyc, so a group may be only a fragment of its pathway.

reaction | equation | compartment | EC | gene rule | PMID
Murein D,D-carboxypeptidase (murein5p3p) (periplasm) | H2O + Two linked disacharide pentapeptide and tripeptide murein units (uncrosslinked, middle of chain) => D-Alanine + Two linked disacharide tetrapeptide and tripeptide murein units (uncrosslinked, middle of chain) | periplasm | 3.4.16.4 | k79_101_47 or k79_79_1 | -
Murein polymerizing transglycosylase | 2 Undecaprenyl-diphospho-N-acetylmuramoyl-(N-acetylglucosamine)-L-ala-D-glu-meso-2,6-diaminopimeloyl-D-ala-D-ala [cytosol] => 2 H+ [cytosol] + Two linked disacharide pentapeptide murein units (uncrosslinked, middle of chain) [periplasm] + 2 Undecaprenyl diphosphate [cytosol] | several | - | k79_119_10 or k79_119_6 or k79_47_30 or k79_68_87 or (k79_119_6 and k79_47_30) or (k79_119_6 and k79_68_87) | -
Murein crosslinking transpeptidase 1A:(A2pm->D-ala) (periplasm) | Two linked disacharide pentapeptide murein units (uncrosslinked, middle of chain) => D-Alanine + Two disacharide linked murein units, pentapeptide crosslinked tetrapeptide (A2pm->D-ala) (middle of chain) | periplasm | - | k79_119_10 or k79_119_11 or k79_31_13 or k79_47_30 or k79_68_87 | -
Murein D,D-carboxypeptidase (murein5px4p) (periplasm) | H2O + Two disacharide linked murein units, pentapeptide crosslinked tetrapeptide (A2pm->D-ala) (middle of chain) => D-Alanine + Two disacharide linked murein units, tetrapeptide corsslinked tetrapeptide (A2pm->D-ala) (middle of chain) | periplasm | 3.4.16.4 | k79_101_47 or k79_79_1 | -
Murein crosslinking transpeptidase 1B:(A2pm->A2pm) (periplasm) | Two linked disacharide pentapeptide murein units (uncrosslinked, middle of chain) => D-Alanyl-D-alanine + Two disacharide linked murein units, pentapeptide corsslinked tripeptide (A2pm->A2pm) (middle of chain) | periplasm | - | k79_119_10 or k79_31_13 or k79_47_30 or k79_68_87 | -
Murein D,D-carboxypeptidase (murein5p5p) (periplasm) | H2O + Two linked disacharide pentapeptide murein units (uncrosslinked, middle of chain) => D-Alanine + Two linked disacharide pentapeptide and tetrapeptide murein units (uncrosslinked, middle of chain) | periplasm | 3.4.16.4 | k79_101_47 or k79_79_1 | -
Murein D,D-carboxypeptidase (murein5p4p) (periplasm) | H2O + Two linked disacharide pentapeptide and tetrapeptide murein units (uncrosslinked, middle of chain) => D-Alanine + Two linked disacharide tetrapeptide murein units (uncrosslinked, middle of chain) | periplasm | 3.4.16.4 | k79_101_47 or k79_79_1 | -
Murein polymerizing transglycosylase 2 (three linked units) | Two linked disacharide pentapeptide murein units (uncrosslinked, middle of chain) [periplasm] + Undecaprenyl-diphospho-N-acetylmuramoyl-(N-acetylglucosamine)-L-ala-D-glu-meso-2,6-diaminopimeloyl-D-ala-D-ala [cytosol] => H+ [cytosol] + Three linked disacharide pentapeptide murein units (uncrosslinked, middle of chain) [periplasm] + Undecaprenyl diphosphate [cytosol] | several | - | k79_119_6 or k79_47_30 or k79_68_87 or (k79_119_6 and k79_47_30) or (k79_119_6 and k79_68_87) | -
Murein crosslinking transpeptidase 1A:(A2pm->D-ala) (periplasm) | Three linked disacharide pentapeptide murein units (uncrosslinked, middle of chain) => 2 D-Alanine + Three disacharide linked murein units (pentapeptide crosslinked tetrapeptide (A2pm->D-ala) tetrapeptide corsslinked tetrapeptide (A2pm->D-ala)) (middle of chain) | periplasm | - | k79_119_10 or k79_119_11 or k79_31_13 or k79_47_30 or k79_68_87 | -
Murein D,D-carboxypeptidase (murein5px4px4p) (periplasm) | H2O + Three disacharide linked murein units (pentapeptide crosslinked tetrapeptide (A2pm->D-ala) tetrapeptide corsslinked tetrapeptide (A2pm->D-ala)) (middle of chain) => D-Alanine + Three disacharide linked murein units (tetrapeptide crosslinked tetrapeptide (A2pm->D-ala) & tetrapeptide corsslinked tetrapeptide (A2pm->D-ala)) (middle of chain) | periplasm | 3.4.16.4 | k79_101_47 or k79_79_1 | -